# Biosynthesis of amino acids - Sphingomonas changnyeongensis
KEGG pathway schy01230
Organism: Sphingomonas changnyeongensis (Prokaryotes > Bacteria > Alphaproteobacteria > Sphingomonas)
Genes are placed on KEGG's reference pathway by orthology. The organism may not use every step.
Class: Pathway map

[Valine/isoleucine biosynthesis, pyruvate => valine / 2-oxobutanoate => isoleucine (module M00019, complete in this genome)]
1. Pyruvate => (S)-2-Acetolactate. (S)-2-Acetolactate + CO2 <=> 2 Pyruvate (R00226, EC 2.2.1.6). Catalysed by acetolactate synthase I/II/III large subunit: GVO57_11475; acetolactate synthase I/III small subunit: ilvN (GVO57_12485).
2. (S)-2-Acetolactate <=> 3-Hydroxy-3-methyl-2-oxobutanoic acid (R05071, EC 1.1.1.86). Catalysed by ketol-acid reductoisomerase: ilvC (GVO57_12490).
3. 3-Hydroxy-3-methyl-2-oxobutanoic acid => (R)-2,3-Dihydroxy-3-methylbutanoate. (R)-2,3-Dihydroxy-3-methylbutanoate + NADP+ <=> 3-Hydroxy-3-methyl-2-oxobutanoic acid + NADPH + H+ (R04440, EC 1.1.1.86). Catalysed by ketol-acid reductoisomerase: ilvC.
- Alternative to steps 2-3: (S)-2-Acetolactate => (R)-2,3-Dihydroxy-3-methylbutanoate. (R)-2,3-Dihydroxy-3-methylbutanoate + NADP+ <=> (S)-2-Acetolactate + NADPH + H+ (R04439, EC 1.1.1.86). Catalysed by ketol-acid reductoisomerase: ilvC.
4. (R)-2,3-Dihydroxy-3-methylbutanoate => 3-Methyl-2-oxobutanoic acid. (R)-2,3-Dihydroxy-3-methylbutanoate <=> 3-Methyl-2-oxobutanoic acid + H2O (R04441, EC 4.2.1.9). Catalysed by dihydroxy-acid dehydratase: ilvD (GVO57_08185).
5. 3-Methyl-2-oxobutanoic acid <=> L-Valine. L-Valine + 2-Oxoglutarate <=> 3-Methyl-2-oxobutanoic acid + L-Glutamate (R01214, EC 2.6.1.42). Catalysed by branched-chain amino acid aminotransferase: GVO57_12300.
6. New starting compound: 2-Oxobutanoate => (S)-2-Aceto-2-hydroxybutanoate. Pyruvate + 2-Oxobutanoate <=> (S)-2-Aceto-2-hydroxybutanoate + CO2 (R08648, EC 2.2.1.6). Catalysed by acetolactate synthase I/II/III large subunit: GVO57_11475; acetolactate synthase I/III small subunit: ilvN.
7. (S)-2-Aceto-2-hydroxybutanoate <=> (R)-3-Hydroxy-3-methyl-2-oxopentanoate (R05069, EC 1.1.1.86). Catalysed by ketol-acid reductoisomerase: ilvC.
8. (R)-3-Hydroxy-3-methyl-2-oxopentanoate => (R)-2,3-Dihydroxy-3-methylpentanoate. (R)-2,3-Dihydroxy-3-methylpentanoate + NADP+ <=> (R)-3-Hydroxy-3-methyl-2-oxopentanoate + NADPH + H+ (R05068, EC 1.1.1.86). Catalysed by ketol-acid reductoisomerase: ilvC.
9. (R)-2,3-Dihydroxy-3-methylpentanoate => (S)-3-Methyl-2-oxopentanoic acid. (R)-2,3-Dihydroxy-3-methylpentanoate <=> (S)-3-Methyl-2-oxopentanoic acid + H2O (R05070, EC 4.2.1.9). Catalysed by dihydroxy-acid dehydratase: ilvD.
10. (S)-3-Methyl-2-oxopentanoic acid <=> L-Isoleucine. L-Isoleucine + 2-Oxoglutarate <=> (S)-3-Methyl-2-oxopentanoic acid + L-Glutamate (R02199, EC 2.6.1.42). Catalysed by branched-chain amino acid aminotransferase: GVO57_12300.

[Histidine biosynthesis, PRPP => histidine (module M00026, complete in this genome)]
1. 5-Phospho-alpha-D-ribose 1-diphosphate => 1-(5-Phospho-D-ribosyl)-ATP. 1-(5-Phospho-D-ribosyl)-ATP + Diphosphate <=> ATP + 5-Phospho-alpha-D-ribose 1-diphosphate (R01071, EC 2.4.2.17). Catalysed by ATP phosphoribosyltransferase: GVO57_02450; ATP phosphoribosyltransferase regulatory subunit: GVO57_02765.
2. 1-(5-Phospho-D-ribosyl)-ATP => Phosphoribosyl-AMP. 1-(5-Phospho-D-ribosyl)-ATP + H2O <=> Phosphoribosyl-AMP + Diphosphate (R04035, EC 3.6.1.31). Catalysed by phosphoribosyl-ATP pyrophosphohydrolase: GVO57_03700.
3. Phosphoribosyl-AMP => 5-(5-Phospho-D-ribosylaminoformimino)-1-(5-phosphoribosyl)-imidazole-4-carboxamide. Phosphoribosyl-AMP + H2O <=> 5-(5-Phospho-D-ribosylaminoformimino)-1-(5-phosphoribosyl)-imidazole-4-carboxamide (R04037, EC 3.5.4.19). Catalysed by phosphoribosyl-AMP cyclohydrolase: hisI (GVO57_13040).
4. 5-(5-Phospho-D-ribosylaminoformimino)-1-(5-phosphoribosyl)-imidazole-4-carboxamide <=> N-(5'-Phospho-D-1'-ribulosylformimino)-5-amino-1-(5''-phospho-D-ribosyl)-4-imidazolecarboxamide (R04640, EC 5.3.1.16). Catalysed by phosphoribosylformimino-5-aminoimidazole carboxamide ribotide isomerase: hisA (GVO57_03715).
5. N-(5'-Phospho-D-1'-ribulosylformimino)-5-amino-1-(5''-phospho-D-ribosyl)-4-imidazolecarboxamide => D-erythro-1-(Imidazol-4-yl)glycerol 3-phosphate. N-(5'-Phospho-D-1'-ribulosylformimino)-5-amino-1-(5''-phospho-D-ribosyl)-4-imidazolecarboxamide + L-Glutamine <=> D-erythro-1-(Imidazol-4-yl)glycerol 3-phosphate + 1-(5'-Phosphoribosyl)-5-amino-4-imidazolecarboxamide + L-Glutamate (R04558, EC 4.3.2.10). Catalysed by imidazole glycerol-phosphate synthase subunit HisF: hisF (GVO57_03710); imidazole glycerol-phosphate synthase subunit HisH: hisH (GVO57_03720).
6. D-erythro-1-(Imidazol-4-yl)glycerol 3-phosphate => 3-(Imidazol-4-yl)-2-oxopropyl phosphate. D-erythro-1-(Imidazol-4-yl)glycerol 3-phosphate <=> 3-(Imidazol-4-yl)-2-oxopropyl phosphate + H2O (R03457, EC 4.2.1.19). Catalysed by imidazoleglycerol-phosphate dehydratase: hisB (GVO57_03725).
7. 3-(Imidazol-4-yl)-2-oxopropyl phosphate => L-Histidinol phosphate. L-Histidinol phosphate + 2-Oxoglutarate <=> 3-(Imidazol-4-yl)-2-oxopropyl phosphate + L-Glutamate (R03243, EC 2.6.1.9). Catalysed by histidinol-phosphate aminotransferase: GVO57_06805.
8. L-Histidinol phosphate => L-Histidinol. L-Histidinol phosphate + H2O <=> L-Histidinol + Orthophosphate (R03013, EC 3.1.3.15). Catalysed by histidinol-phosphatase: hisN (GVO57_03890).
9. L-Histidinol => L-Histidinal. L-Histidinol + NAD+ <=> L-Histidinal + NADH + H+ (R03012, EC 1.1.1.23). Catalysed by histidinol dehydrogenase: hisD (GVO57_02445).
10. L-Histidinal => L-Histidine. L-Histidinal + H2O + NAD+ <=> L-Histidine + NADH + H+ (R01163, EC 1.1.1.23). Catalysed by histidinol dehydrogenase: hisD.

[Shikimate pathway, phosphoenolpyruvate + erythrose-4P => chorismate (module M00022, complete in this genome)]
1. Phosphoenolpyruvate + D-Erythrose 4-phosphate => 2-Dehydro-3-deoxy-D-arabino-heptonate 7-phosphate. Phosphoenolpyruvate + D-Erythrose 4-phosphate + H2O <=> 2-Dehydro-3-deoxy-D-arabino-heptonate 7-phosphate + Orthophosphate (R01826, EC 2.5.1.54). Catalysed by 3-deoxy-7-phosphoheptulonate synthase: GVO57_09675.
2. 2-Dehydro-3-deoxy-D-arabino-heptonate 7-phosphate => 3-Dehydroquinate. 2-Dehydro-3-deoxy-D-arabino-heptonate 7-phosphate <=> 3-Dehydroquinate + Orthophosphate (R03083, EC 4.2.3.4). Catalysed by 3-dehydroquinate synthase: GVO57_12530.
3. 3-Dehydroquinate => 3-Dehydroshikimate. 3-Dehydroquinate <=> 3-Dehydroshikimate + H2O (R03084, EC 4.2.1.10). Catalysed by 3-dehydroquinate dehydratase II: aroQ (GVO57_09200).
4. 3-Dehydroshikimate => Shikimate. Shikimate + NADP+ <=> 3-Dehydroshikimate + NADPH + H+ (R02413, EC 1.1.1.25). Catalysed by shikimate dehydrogenase: GVO57_03405.
5. Shikimate => Shikimate 3-phosphate. ATP + Shikimate <=> ADP + Shikimate 3-phosphate (R02412, EC 2.7.1.71). Catalysed by shikimate kinase: GVO57_12525.
6. Shikimate 3-phosphate => 5-O-(1-Carboxyvinyl)-3-phosphoshikimate. Phosphoenolpyruvate + Shikimate 3-phosphate <=> Orthophosphate + 5-O-(1-Carboxyvinyl)-3-phosphoshikimate (R03460, EC 2.5.1.19). Catalysed by 3-phosphoshikimate 1-carboxyvinyltransferase: aroA (GVO57_07605).
7. 5-O-(1-Carboxyvinyl)-3-phosphoshikimate => Chorismate. 5-O-(1-Carboxyvinyl)-3-phosphoshikimate <=> Chorismate + Orthophosphate (R01714, EC 4.2.3.5). Catalysed by chorismate synthase: aroC (GVO57_02790).

[Glycolysis, core module involving three-carbon compounds (module M00002, complete in this genome)]
1. Glycerone phosphate <=> D-Glyceraldehyde 3-phosphate. D-Glyceraldehyde 3-phosphate <=> Glycerone phosphate (R01015, EC 5.3.1.1). Catalysed by triosephosphate isomerase (TIM): GVO57_11310.
2. D-Glyceraldehyde 3-phosphate <=> 3-Phospho-D-glyceroyl phosphate. D-Glyceraldehyde 3-phosphate + Orthophosphate + NAD+ <=> 3-Phospho-D-glyceroyl phosphate + NADH + H+ (R01061, EC 1.2.1.12). Catalysed by glyceraldehyde 3-phosphate dehydrogenase (phosphorylating): gap (GVO57_06960).
3. 3-Phospho-D-glyceroyl phosphate <=> 3-Phospho-D-glycerate. ATP + 3-Phospho-D-glycerate <=> ADP + 3-Phospho-D-glyceroyl phosphate (R01512, EC 2.7.2.3). Catalysed by phosphoglycerate kinase: pgk (GVO57_06970).
4. 3-Phospho-D-glycerate <=> 2-Phospho-D-glycerate. 2-Phospho-D-glycerate <=> 3-Phospho-D-glycerate (R01518, EC 5.4.2.11). Catalysed by 2,3-bisphosphoglycerate-dependent phosphoglycerate mutase: gpmA (GVO57_05430).
5. 2-Phospho-D-glycerate <=> Phosphoenolpyruvate. 2-Phospho-D-glycerate <=> Phosphoenolpyruvate + H2O (R00658, EC 4.2.1.11). Catalysed by enolase 1/2/3: GVO57_09615.
6. Phosphoenolpyruvate => Pyruvate. ATP + Pyruvate <=> ADP + Phosphoenolpyruvate (R00200, EC 2.7.1.40). Catalysed by pyruvate kinase: pyk (GVO57_03135).

[Pentose phosphate pathway, non-oxidative phase, fructose-6P => ribose-5P (module M00007, complete in this genome)]
1. D-Fructose 6-phosphate + D-Glyceraldehyde 3-phosphate <=> D-Erythrose 4-phosphate + D-Xylulose 5-phosphate (R01067, EC 2.2.1.1). Catalysed by transketolase: tkt (GVO57_06955).
2. D-Erythrose 4-phosphate + D-Fructose 6-phosphate <=> Sedoheptulose 7-phosphate + D-Glyceraldehyde 3-phosphate. Sedoheptulose 7-phosphate + D-Glyceraldehyde 3-phosphate <=> D-Erythrose 4-phosphate + D-Fructose 6-phosphate (R08575, EC 2.2.1.2). Catalysed by transaldolase: fsa (GVO57_05070).
3. Sedoheptulose 7-phosphate + D-Glyceraldehyde 3-phosphate <=> D-Ribose 5-phosphate + D-Xylulose 5-phosphate (R01641, EC 2.2.1.1). Catalysed by transketolase: tkt.
4. D-Xylulose 5-phosphate <=> D-Ribulose 5-phosphate. D-Ribulose 5-phosphate <=> D-Xylulose 5-phosphate (R01529, EC 5.1.3.1). Catalysed by ribulose-phosphate 3-epimerase: GVO57_06810.
5. D-Ribulose 5-phosphate <=> D-Ribose 5-phosphate. D-Ribose 5-phosphate <=> D-Ribulose 5-phosphate (R01056, EC 5.3.1.6). Catalysed by ribose 5-phosphate isomerase B: rpiB (GVO57_12035).

[Serine biosynthesis, glycerate-3P => serine (module M00020, complete in this genome)]
1. 3-Phospho-D-glycerate <=> 3-Phosphonooxypyruvate. 3-Phospho-D-glycerate + NAD+ <=> 3-Phosphonooxypyruvate + NADH + H+ (R01513, EC 1.1.1.95). Catalysed by D-3-phosphoglycerate dehydrogenase / 2-oxoglutarate reductase: GVO57_02770.
2. 3-Phosphonooxypyruvate <=> O-Phospho-L-serine. O-Phospho-L-serine + 2-Oxoglutarate <=> 3-Phosphonooxypyruvate + L-Glutamate (R04173, EC 2.6.1.52). Catalysed by phosphoserine aminotransferase: GVO57_02775.
3. O-Phospho-L-serine => L-Serine. O-Phospho-L-serine + H2O <=> L-Serine + Orthophosphate (R00582, EC 3.1.3.3). Catalysed by phosphoserine phosphatase: serB (GVO57_12470).

[Proline biosynthesis, glutamate => proline (module M00015, complete in this genome)]
1. L-Glutamate => L-Glutamyl 5-phosphate. ATP + L-Glutamate <=> ADP + L-Glutamyl 5-phosphate (R00239, EC 2.7.2.11). Catalysed by glutamate 5-kinase: GVO57_05555.
2. L-Glutamyl 5-phosphate => L-Glutamate 5-semialdehyde. L-Glutamate 5-semialdehyde + Orthophosphate + NADP+ <=> L-Glutamyl 5-phosphate + NADPH + H+ (R03313, EC 1.2.1.41). Catalysed by glutamate-5-semialdehyde dehydrogenase: GVO57_01090.
3. L-Glutamate 5-semialdehyde => (S)-1-Pyrroline-5-carboxylate. L-Glutamate 5-semialdehyde <=> (S)-1-Pyrroline-5-carboxylate + H2O (R03314). Non-enzymatic.
4. (S)-1-Pyrroline-5-carboxylate => L-Proline. L-Proline + NADP+ <=> (S)-1-Pyrroline-5-carboxylate + NADPH + H+ (R01251, EC 1.5.1.2). Catalysed by pyrroline-5-carboxylate reductase: GVO57_12310.

[Arginine biosynthesis, ornithine => arginine (module M00844, complete in this genome)]
1. Carbamoyl phosphate + L-Ornithine => L-Citrulline. Carbamoyl phosphate + L-Ornithine <=> Orthophosphate + L-Citrulline (R01398, EC 2.1.3.3). Catalysed by ornithine carbamoyltransferase: argF (GVO57_08965).
2. L-Citrulline + L-Aspartate => N-(L-Arginino)succinate. ATP + L-Citrulline + L-Aspartate <=> AMP + Diphosphate + N-(L-Arginino)succinate (R01954, EC 6.3.4.5). Catalysed by argininosuccinate synthase: GVO57_04625.
3. N-(L-Arginino)succinate => L-Arginine + Fumarate. N-(L-Arginino)succinate <=> Fumarate + L-Arginine (R01086, EC 4.3.2.1). Catalysed by argininosuccinate lyase: argH (GVO57_05160).

[Cysteine biosynthesis, serine => cysteine (module M00021, complete in this genome)]
1. L-Serine => O-Acetyl-L-serine. L-Serine + Acetyl-CoA <=> O-Acetyl-L-serine + CoA (R00586, EC 2.3.1.30). Catalysed by serine O-acetyltransferase: GVO57_09160.
2. O-Acetyl-L-serine + Hydrogen sulfide => L-Cysteine. O-Acetyl-L-serine + Hydrogen sulfide <=> L-Cysteine + Acetate (R00897, EC 2.5.1.47). Catalysed by cysteine synthase: GVO57_00615, cysK (GVO57_12515).

[Lysine biosynthesis, succinyl-DAP pathway, aspartate => lysine (module M00016, partly present)]
1. L-Aspartate => 4-Phospho-L-aspartate. ATP + L-Aspartate <=> ADP + 4-Phospho-L-aspartate (R00480, EC 2.7.2.4). Catalysed by aspartate kinase: GVO57_13865.
2. 4-Phospho-L-aspartate => L-Aspartate 4-semialdehyde. L-Aspartate 4-semialdehyde + Orthophosphate + NADP+ <=> 4-Phospho-L-aspartate + NADPH + H+ (R02291, EC 1.2.1.11). Catalysed by aspartate-semialdehyde dehydrogenase: GVO57_08345.
3. L-Aspartate 4-semialdehyde => (2S,4S)-4-Hydroxy-2,3,4,5-tetrahydrodipicolinate. L-Aspartate 4-semialdehyde + Pyruvate <=> (2S,4S)-4-Hydroxy-2,3,4,5-tetrahydrodipicolinate + H2O (R10147, EC 4.3.3.7). Catalysed by 4-hydroxy-tetrahydrodipicolinate synthase: GVO57_12715, GVO57_13425.
4. (2S,4S)-4-Hydroxy-2,3,4,5-tetrahydrodipicolinate => 2,3,4,5-Tetrahydrodipicolinate. Reaction R04198 or R04199. No gene is listed for this step.
5. 2,3,4,5-Tetrahydrodipicolinate => N-Succinyl-2-L-amino-6-oxoheptanedioate. Succinyl-CoA + 2,3,4,5-Tetrahydrodipicolinate + H2O <=> CoA + N-Succinyl-2-L-amino-6-oxoheptanedioate (R04365, EC 2.3.1.117). Catalysed by 2,3,4,5-tetrahydropyridine-2,6-dicarboxylate N-succinyltransferase: dapD (GVO57_05170).
6. N-Succinyl-2-L-amino-6-oxoheptanedioate => N-Succinyl-LL-2,6-diaminoheptanedioate. N-Succinyl-LL-2,6-diaminoheptanedioate + 2-Oxoglutarate <=> N-Succinyl-2-L-amino-6-oxoheptanedioate + L-Glutamate (R04475, EC 2.6.1.17). Catalysed by acetylornithine/N-succinyldiaminopimelate aminotransferase: GVO57_08960.
7. N-Succinyl-LL-2,6-diaminoheptanedioate => LL-2,6-Diaminoheptanedioate. N-Succinyl-LL-2,6-diaminoheptanedioate + H2O <=> Succinate + LL-2,6-Diaminoheptanedioate (R02734, EC 3.5.1.18). Catalysed by succinyl-diaminopimelate desuccinylase: dapE (GVO57_09150).
8. LL-2,6-Diaminoheptanedioate <=> meso-2,6-Diaminoheptanedioate (R02735, EC 5.1.1.7). Catalysed by diaminopimelate epimerase: GVO57_09095.
9. meso-2,6-Diaminoheptanedioate => L-Lysine. meso-2,6-Diaminoheptanedioate <=> L-Lysine + CO2 (R00451, EC 4.1.1.20). Catalysed by diaminopimelate decarboxylase: lysA (GVO57_05150), GVO57_09950.

[Methionine biosynthesis, aspartate => homoserine => methionine (module M00017, partly present)]
1. L-Aspartate => 4-Phospho-L-aspartate. Reaction R00480 (GVO57_13865), as in step 1 of module M00016.
2. 4-Phospho-L-aspartate => L-Aspartate 4-semialdehyde. Reaction R02291 (GVO57_08345), as in step 2 of module M00016.
3. L-Aspartate 4-semialdehyde => L-Homoserine. L-Homoserine + NAD+ <=> L-Aspartate 4-semialdehyde + NADH + H+ (R01773, EC 1.1.1.3). Catalysed by homoserine dehydrogenase: GVO57_04580. Alternatively: L-Homoserine + NADP+ <=> L-Aspartate 4-semialdehyde + NADPH + H+ (R01775, EC 1.1.1.3). Catalysed by homoserine dehydrogenase: GVO57_04580.
4. L-Homoserine => O-Succinyl-L-homoserine. Succinyl-CoA + L-Homoserine <=> CoA + O-Succinyl-L-homoserine (R01777, EC 2.3.1.46). Catalysed by homoserine O-acetyltransferase/O-succinyltransferase: GVO57_04370, GVO57_11325.
5. O-Succinyl-L-homoserine => L-Cystathionine. Reaction R03260. No gene is listed for this step.
6. From the product of step 3: L-Homoserine => O-Phospho-L-homoserine. Reaction R01771. No gene is listed for this step.
7. O-Phospho-L-homoserine => L-Cystathionine. Reaction R13363. No gene is listed for this step.
8. L-Cystathionine => L-Homocysteine. L-Cystathionine + H2O <=> L-Homocysteine + Ammonia + Pyruvate (R01286, EC 4.4.1.13). Catalysed by cysteine-S-conjugate beta-lyase: metC (GVO57_01945).
9. L-Homocysteine => L-Methionine. 5-Methyltetrahydrofolate + L-Homocysteine <=> Tetrahydrofolate + L-Methionine (R00946, EC 2.1.1.13). Catalysed by 5-methyltetrahydrofolate--homocysteine methyltransferase: GVO57_11265, metH (GVO57_11275).

[Tryptophan biosynthesis, chorismate => tryptophan (module M00023, partly present)]
1. Chorismate => Anthranilate. Chorismate + Ammonia <=> Anthranilate + Pyruvate + H2O (R00985, EC 4.1.3.27). Catalysed by anthranilate synthase component I: GVO57_11320; anthranilate synthase component II: GVO57_11330. Alternatively: Chorismate + L-Glutamine <=> Anthranilate + Pyruvate + L-Glutamate (R00986, EC 4.1.3.27). Catalysed by anthranilate synthase component I: GVO57_11320; anthranilate synthase component II: GVO57_11330.
2. Anthranilate => N-(5-Phospho-D-ribosyl)anthranilate. N-(5-Phospho-D-ribosyl)anthranilate + Diphosphate <=> Anthranilate + 5-Phospho-alpha-D-ribose 1-diphosphate (R01073, EC 2.4.2.18). Catalysed by anthranilate phosphoribosyltransferase: trpD (GVO57_11335).
3. N-(5-Phospho-D-ribosyl)anthranilate => 1-(2-Carboxyphenylamino)-1-deoxy-D-ribulose 5-phosphate. Reaction R03509. No gene is listed for this step.
4. 1-(2-Carboxyphenylamino)-1-deoxy-D-ribulose 5-phosphate => Indoleglycerol phosphate. 1-(2-Carboxyphenylamino)-1-deoxy-D-ribulose 5-phosphate <=> Indoleglycerol phosphate + CO2 + H2O (R03508, EC 4.1.1.48). Catalysed by indole-3-glycerol phosphate synthase: trpC (GVO57_11340).
5. Indoleglycerol phosphate => L-Tryptophan. L-Serine + Indoleglycerol phosphate <=> L-Tryptophan + D-Glyceraldehyde 3-phosphate + H2O (R02722, EC 4.2.1.20). Catalysed by tryptophan synthase alpha chain: GVO57_12585; tryptophan synthase beta chain: trpB (GVO57_12580).

[Ornithine biosynthesis, glutamate => ornithine (module M00028, partly present)]
1. L-Glutamate => N-Acetyl-L-glutamate. Acetyl-CoA + L-Glutamate <=> CoA + N-Acetyl-L-glutamate (R00259, EC 2.3.1.1). Catalysed by glutamate N-acetyltransferase / amino-acid N-acetyltransferase: argJ (GVO57_11880).
2. N-Acetyl-L-glutamate => N-Acetyl-L-glutamate 5-phosphate. ATP + N-Acetyl-L-glutamate <=> ADP + N-Acetyl-L-glutamate 5-phosphate (R02649, EC 2.7.2.8). Catalysed by acetylglutamate kinase: argB (GVO57_04685).
3. N-Acetyl-L-glutamate 5-phosphate => N-Acetyl-L-glutamate 5-semialdehyde. Reaction R03443. No gene is listed for this step.
4. N-Acetyl-L-glutamate 5-semialdehyde => N-Acetylornithine. N-Acetylornithine + 2-Oxoglutarate <=> N-Acetyl-L-glutamate 5-semialdehyde + L-Glutamate (R02283, EC 2.6.1.11). Catalysed by acetylornithine/N-succinyldiaminopimelate aminotransferase: GVO57_08960.
5. N-Acetylornithine => L-Ornithine. N-Acetylornithine + L-Glutamate <=> L-Ornithine + N-Acetyl-L-glutamate (R02282, EC 2.3.1.35). Catalysed by glutamate N-acetyltransferase / amino-acid N-acetyltransferase: argJ.

[Phenylalanine biosynthesis, chorismate => phenylpyruvate => phenylalanine (module M00024, partly present)]
1. Chorismate <=> Prephenate (R01715, EC 5.4.99.5). Catalysed by chorismate mutase: GVO57_04870.
2. Prephenate => Phenylpyruvate. Prephenate <=> Phenylpyruvate + H2O + CO2 (R01373, EC 4.2.1.51). Catalysed by prephenate dehydratase: GVO57_02745.
3. Phenylpyruvate => L-Phenylalanine. L-Phenylalanine + 2-Oxoglutarate <=> Phenylpyruvate + L-Glutamate (R00694, EC 2.6.1.1, 2.6.1.9). Catalysed by aspartate aminotransferase: GVO57_01300; histidinol-phosphate aminotransferase: GVO57_06805.

[Isoleucine biosynthesis, pyruvate => 2-oxobutanoate (module M00535, partly present)]
1. Pyruvate => (R)-2-Methylmalate. Reaction R07399. No gene is listed for this step.
2. (R)-2-Methylmalate => 2-Methylmaleate. (R)-2-Methylmalate <=> 2-Methylmaleate + H2O (R03896, EC 4.2.1.35). Catalysed by 3-isopropylmalate/(R)-2-methylmalate dehydratase large subunit: leuC (GVO57_11450); 3-isopropylmalate/(R)-2-methylmalate dehydratase small subunit: leuD (GVO57_11445).
3. 2-Methylmaleate => D-erythro-3-Methylmalate. 2-Methylmaleate + H2O <=> D-erythro-3-Methylmalate (R03898, EC 4.2.1.35). Catalysed by 3-isopropylmalate/(R)-2-methylmalate dehydratase large subunit: leuC; 3-isopropylmalate/(R)-2-methylmalate dehydratase small subunit: leuD.
4. D-erythro-3-Methylmalate => 2-Oxobutanoate. 2-Oxobutanoate + CO2 + NADH + H+ <=> D-erythro-3-Methylmalate + NAD+ (R00994, EC 1.1.1.85). Catalysed by 3-isopropylmalate dehydrogenase: leuB (GVO57_08425).

[Citrate cycle, first carbon oxidation, oxaloacetate => 2-oxoglutarate (module M00010, partly present)]
1. Oxaloacetate + Acetyl-CoA => Citrate. Citrate + CoA <=> Acetyl-CoA + H2O + Oxaloacetate (R00351, EC 2.3.3.1). Catalysed by citrate synthase: GVO57_10265, GVO57_11370.
2. Citrate => Isocitrate. Citrate <=> cis-Aconitate + H2O (R01325, EC 4.2.1.3). Catalysed by aconitate hydratase: acnA (GVO57_10785). Then: Isocitrate <=> cis-Aconitate + H2O (R01900, EC 4.2.1.3). Catalysed by aconitate hydratase: acnA. Alternatively: Citrate <=> Isocitrate (R01324, EC 4.2.1.3). Catalysed by aconitate hydratase: acnA.
3. Isocitrate => 2-Oxoglutarate. Reaction R01899 then R00268 or R00267 or R00709. No gene is listed for this step.

[Further reactions]
- L-Threonine => 2-Oxobutanoate. L-Threonine <=> 2-Oxobutanoate + Ammonia (R00996, EC 4.3.1.19). Catalysed by threonine dehydratase: GVO57_05230, GVO57_08220.
- L-Methionine => S-Adenosyl-L-methionine. Orthophosphate + Diphosphate + S-Adenosyl-L-methionine <=> ATP + L-Methionine + H2O (R00177, EC 2.5.1.6). Catalysed by S-adenosylmethionine synthetase: GVO57_06555.
- O-Phospho-L-homoserine => L-Threonine. O-Phospho-L-homoserine + H2O <=> L-Threonine + Orthophosphate (R01466, EC 4.2.3.1). Catalysed by threonine synthase: GVO57_02640.
- D-Fructose 1,6-bisphosphate <=> D-Glyceraldehyde 3-phosphate. D-Fructose 1,6-bisphosphate <=> Glycerone phosphate + D-Glyceraldehyde 3-phosphate (R01068, EC 4.1.2.13). Catalysed by fructose-bisphosphate aldolase, class I: GVO57_06985.
- Prephenate => 3-(4-Hydroxyphenyl)pyruvate. Prephenate + NAD+ <=> 3-(4-Hydroxyphenyl)pyruvate + CO2 + NADH + H+ (R01728, EC 1.3.1.12). Catalysed by cyclohexadieny/prephenate dehydrogenase: GVO57_06800.
- 3-(4-Hydroxyphenyl)pyruvate => L-Tyrosine. L-Tyrosine + 2-Oxoglutarate <=> 3-(4-Hydroxyphenyl)pyruvate + L-Glutamate (R00734, EC 2.6.1.1, 2.6.1.9). Catalysed by aspartate aminotransferase: GVO57_01300; histidinol-phosphate aminotransferase: GVO57_06805.
- L-Arogenate => L-Tyrosine. L-Arogenate + NAD+ <=> L-Tyrosine + CO2 + NADH + H+ (R00732, EC 1.3.1.43). Catalysed by cyclohexadieny/prephenate dehydrogenase: GVO57_06800.
- L-Arogenate => L-Phenylalanine. L-Arogenate <=> L-Phenylalanine + H2O + CO2 (R00691, EC 4.2.1.51). Catalysed by prephenate dehydratase: GVO57_02745.
- D-Ribose 5-phosphate => 5-Phospho-alpha-D-ribose 1-diphosphate. ATP + D-Ribose 5-phosphate <=> AMP + 5-Phospho-alpha-D-ribose 1-diphosphate (R01049, EC 2.7.6.1). Catalysed by ribose-phosphate pyrophosphokinase: prs (GVO57_04195).
- alpha-Isopropylmalate => (2R,3S)-3-Isopropylmalate. (2R,3S)-3-Isopropylmalate <=> alpha-Isopropylmalate (R10170, EC 4.2.1.33). Catalysed by 3-isopropylmalate/(R)-2-methylmalate dehydratase large subunit: leuC; 3-isopropylmalate/(R)-2-methylmalate dehydratase small subunit: leuD.
- (2R,3S)-3-Isopropylmalate => 4-Methyl-2-oxopentanoate. (2R,3S)-3-Isopropylmalate + NAD+ <=> 4-Methyl-2-oxopentanoate + CO2 + NADH + H+ (R10052, EC 1.1.1.85). Catalysed by 3-isopropylmalate dehydrogenase: leuB.
- L-Aspartate <=> Oxaloacetate. L-Aspartate + 2-Oxoglutarate <=> Oxaloacetate + L-Glutamate (R00355, EC 2.6.1.1). Catalysed by aspartate aminotransferase: GVO57_01300.
- L-Aspartate => L-Asparagine. ATP + L-Aspartate + L-Glutamine + H2O <=> AMP + Diphosphate + L-Asparagine + L-Glutamate (R00578, EC 6.3.5.4). Catalysed by asparagine synthase (glutamine-hydrolysing): asnB (GVO57_03795).
- L-Glutamate => L-Glutamine. ATP + L-Glutamate + Ammonia <=> ADP + Orthophosphate + L-Glutamine (R00253, EC 6.3.1.2). Catalysed by glutamine synthetase: glnA (GVO57_07740).
- L-Glutamine => L-Glutamate. 2 L-Glutamate + NADP+ <=> L-Glutamine + 2-Oxoglutarate + NADPH + H+ (R00114, EC 1.4.1.13). Catalysed by glutamate synthase (NADPH) large chain: gltB (GVO57_13820).
- Glycine <=> L-Serine. 5,10-Methylenetetrahydrofolate + Glycine + H2O <=> Tetrahydrofolate + L-Serine (R00945, EC 2.1.2.1). Catalysed by glycine hydroxymethyltransferase: GVO57_12040.
- L-Serine => Pyruvate. L-Serine <=> Pyruvate + Ammonia (R00220, EC 4.3.1.19). Catalysed by threonine dehydratase: GVO57_05230, GVO57_08220.
- (S)-1-Pyrroline-5-carboxylate => L-Proline. L-Proline + NAD+ <=> (S)-1-Pyrroline-5-carboxylate + NADH + H+ (R01248, EC 1.5.1.2). Catalysed by pyrroline-5-carboxylate reductase: GVO57_12310.
- O-Phospho-L-serine => L-Cysteine. O-Phospho-L-serine + Hydrogen sulfide <=> L-Cysteine + Orthophosphate (R07274, EC 2.5.1.47). Catalysed by cysteine synthase: GVO57_00615, cysK.
- L-Phenylalanine => L-Tyrosine. Tetrahydrobiopterin + L-Phenylalanine + Oxygen <=> Dihydrobiopterin + L-Tyrosine + H2O (R01795, EC 1.14.16.1). Catalysed by phenylalanine-4-hydroxylase: GVO57_04765.
- L-Histidinol => L-Histidine. L-Histidinol + 2 NAD+ + H2O <=> L-Histidine + 2 NADH + 2 H+ (R01158, EC 1.1.1.23). Catalysed by histidinol dehydrogenase: hisD.
- L-Leucine <=> 4-Methyl-2-oxopentanoate. L-Leucine + 2-Oxoglutarate <=> 4-Methyl-2-oxopentanoate + L-Glutamate (R01090, EC 2.6.1.42). Catalysed by branched-chain amino acid aminotransferase: GVO57_12300.

[Modules complete in this genome]
- Valine/isoleucine biosynthesis, pyruvate => valine / 2-oxobutanoate => isoleucine (M00019)
- Serine biosynthesis, glycerate-3P => serine (M00020)
- Cysteine biosynthesis, serine => cysteine (M00021)
- Shikimate pathway, phosphoenolpyruvate + erythrose-4P => chorismate (M00022)
- Histidine biosynthesis, PRPP => histidine (M00026)
- Glycolysis, core module involving three-carbon compounds (M00002)
- PRPP biosynthesis, ribose-5P => PRPP (M00005)
- Pentose phosphate pathway, non-oxidative phase, fructose-6P => ribose-5P (M00007)
- Proline biosynthesis, glutamate => proline (M00015)
- Isoleucine biosynthesis, threonine => 2-oxobutanoate => isoleucine (M00570)
- Arginine biosynthesis, ornithine => arginine (M00844)
